KBase model GCF_000014225.1: Propanoate metabolism
Organism: Paraglaciecola sp. T6c
11 reactions and 10 genes.
The model file names no subsystems; reactions are grouped by the subsystem or pathway that their identifiers have in BiGG, VMH, KEGG or MetaCyc, so a group may be only a fragment of its pathway.

1. 2-Methyl-3-oxopropanoate:NAD+ oxidoreductase (CoA-propanoylating), EC 1.2.1.27
   NAD + CoA + 3-Oxo-2-methylpropanoate <=> NADH + CO2 + Propionyl-CoA  (cytosol)
   Genes: PATL_RS04835
   KEGG R00922

2. propanoyl-CoA:oxaloacetate C-propanoyltransferase (thioester-hydrolysing, 1-carboxyethyl-forming), EC 2.3.3.5, 4.1.3.31
   H2O + Oxaloacetate + Propionyl-CoA => CoA + H+ + 2-Methylcitrate  (cytosol)
   Genes: PATL_RS07275
   KEGG R00931

3. 2-Hydroxybutane-1,2,3-tricarboxylate hydro-lyase, EC 4.2.1.79
   2-Methylcitrate <=> H2O + cis-2-Methylaconitate  (cytosol)
   Genes: PATL_RS07280
   KEGG R04424

4. (2S,3R)-3-Hydroxybutane-1,2,3-tricarboxylate hydro-lyase, EC 4.2.1.99
   Methylisocitrate <=> H2O + cis-2-Methylaconitate  (cytosol)
   Genes: PATL_RS06540
   KEGG R04425

5. propanoyl-CoA:phosphate propanoyltransferase, EC 2.3.1.-, 2.3.1.222, 2.3.1.8
   Phosphate + Propionyl-CoA <=> CoA + Propionyl phosphate  (cytosol)
   Genes: PATL_RS13270
   KEGG R00921

6. ATP:propanoate phosphotransferase, EC 2.7.2.1, 2.7.2.15
   ATP + Propionate <=> ADP + Propionyl phosphate  (cytosol)
   Genes: PATL_RS13265
   KEGG R01353

7. Propanoate:CoA ligase (ADP-forming), EC 6.2.1.13
   ATP + CoA + Propionate <=> ADP + Phosphate + Propionyl-CoA  (cytosol)
   Genes: PATL_RS02685
   KEGG R00920

8. (2S,3R)-3-hydroxybutane-1,2,3-tricarboxylate pyruvate-lyase (succinate-forming), EC 4.1.3.30
   Methylisocitrate <=> Pyruvate + Succinate  (cytosol)
   Genes: PATL_RS07270
   KEGG R00409

9. glycerone-phosphate phosphate-lyase (methylglyoxal-forming), EC 4.2.3.3
   Glycerone-phosphate => Phosphate + 2-Oxopropanal  (cytosol)
   Genes: PATL_RS20960 and PATL_RS05020
   KEGG R01016

10. ATP:propanoate adenylyltransferase, EC 6.2.1.1, 6.2.1.17
   PPi + Propionyladenylate => ATP + Propionate  (cytosol)
   Genes: PATL_RS02685
   KEGG R01354

11. Propionyladenylate:CoA propionyltransferase, EC 6.2.1.1, 6.2.1.17
   CoA + Propionyladenylate => AMP + H+ + Propionyl-CoA  (cytosol)
   Genes: PATL_RS02685
   KEGG R00926

Genes: PATL_RS04835, PATL_RS07275, PATL_RS07270, PATL_RS20960, PATL_RS05020, PATL_RS13270, PATL_RS02685, PATL_RS07280, PATL_RS13265, PATL_RS06540